coenzyme M biosynthesis II in [Clostridium] innocuum
Subsystem of Clostridium_innocuum_HFG2 (aitorres2/Analysis-of-Metabolic-Interactions-in-a-Synthetic-Consortium-Including-Butyrogenic-Gut-Microbes), a genome-scale metabolic model of [Clostridium] innocuum. It holds 7 reactions and 2 genes.

- 2-Oxoglutarate + L-Aspartate ⇌ L-Glutamate + Oxaloacetate in the cytosol. L-Aspartate:2-oxoglutarate aminotransferase (EC 2.6.1.1), encoded by contig_19_103445_104590.
- 2-Oxoglutarate + L-Phenylalanine ⇌ L-Glutamate + Phenylpyruvate in the cytosol. L-Phenylalanine:2-oxoglutarate aminotransferase (EC 2.6.1.1, 2.6.1.57, 2.6.1.27), encoded by contig_19_103445_104590 or contig_9_307108_305942.
- 2-Oxoglutarate + L-Tyrosine ⇌ L-Glutamate + p-hydroxyphenylpyruvate in the cytosol. L-Tyrosine:2-oxoglutarate aminotransferase (EC 2.6.1.1), encoded by contig_19_103445_104590 or contig_9_307108_305942.
- 2-Oxoglutarate + L-Cysteine ⇌ L-Glutamate + Mercaptopyruvate in the cytosol. L-Cysteine:2-oxoglutarate aminotransferase (EC 2.6.1.1), encoded by contig_19_103445_104590.
- 2-Oxoglutarate + L-Cysteate ⇌ L-Glutamate + 3-Sulfopyruvate in the cytosol. L-Cysteate:2-oxoglutarate aminotransferase (EC 2.6.1.1), encoded by contig_19_103445_104590.
- 2-Oxoglutarate + 3-Sulfinoalanine ⇌ L-Glutamate + 3-Sulfinopyruvate in the cytosol. 3-Sulfino-L-alanine:2-oxoglutarate aminotransferase (EC 2.6.1.1), encoded by contig_19_103445_104590.
- 2-Oxoglutarate + (2S,4R)-2-amino-4-hydroxypentanedioate ⇌ L-Glutamate + (2R)-2-hydroxy-4-oxopentanedioate in the cytosol. L-erythro-4-Hydroxyglutamate:2-oxoglutarate aminotransferase (EC 2.6.1.1), encoded by contig_19_103445_104590.

Genes: contig_19_103445_104590, contig_9_307108_305942